Glycerophospholipid metabolism in Gemmatimonas phototrophica
Subsystem of KBase model GCF_000695095.2, a genome-scale metabolic model of Gemmatimonas phototrophica. It holds 48 reactions and 16 genes.
The model file names no subsystems; reactions are grouped by the subsystem or pathway that their identifiers have in BiGG, VMH, KEGG or MetaCyc, so a group may be only a fragment of its pathway.

1. Glycerophosphodiester phosphodiesterase (Glycerophosphoglycerol) (rxn08669_c0), EC 3.1.4.46
   H2O + Glycerophosphoglycerol → H+ + Glycerol-3-phosphate + Glycerol  (cytosol)
   Genes: GEMMAAP_RS05620 and GEMMAAP_RS10085 and GEMMAAP_RS09295 and GEMMAAP_RS18330

2. sn-Glycerol-3-phosphate:NADP+ 2-oxidoreductase (rxn00612_c0), EC 1.1.1.94
   NADP + Glycerol-3-phosphate ⇌ NADPH + H+ + Glycerone-phosphate  (cytosol)
   Genes: GEMMAAP_RS08835

3. sn-Glycerol-3-phosphate:NAD+ 2-oxidoreductase (rxn00611_c0), EC 1.1.1.8, 1.1.1.94
   NAD + Glycerol-3-phosphate ⇌ NADH + H+ + Glycerone-phosphate  (cytosol)
   Genes: GEMMAAP_RS08835

4. glycerol-3-phosphate acyltransferase (C18:0) (rxn08551_c0), EC 2.3.1.15
   H+ + Glycerol-3-phosphate + Octadecanoyl-ACP → ACP + 1-octadecanoyl-sn-glycerol 3-phosphate  (cytosol)
   Genes: GEMMAAP_RS08830 and GEMMAAP_RS09010

5. 1-octadecanoyl-sn-glycerol 3-phosphate O-acyltransferase (n-C18:0) (rxn08088_c0), EC 2.3.1.51
   2 H+ + Octadecanoyl-ACP + 1-octadecanoyl-sn-glycerol 3-phosphate → ACP + 1,2-dioctadecanoyl-sn-glycerol 3-phosphate  (cytosol)
   Genes: GEMMAAP_RS02640 and GEMMAAP_RS18395 and GEMMAAP_RS07450

6. CDP-diacylglycerol synthetase (n-C18:0) (rxn08311_c0), EC 2.7.7.41
   CTP + 1,2-dioctadecanoyl-sn-glycerol 3-phosphate ⇌ PPi + H+ + CDP-1,2-dioctadecanoylglycerol  (cytosol)
   Genes: GEMMAAP_RS09650

7. Phosphatidylserine syntase (n-C18:0) (rxn09210_c0), EC 2.7.8.8
   L-Serine + CDP-1,2-dioctadecanoylglycerol → CMP + 2 H+ + phosphatidylserine dioctadecanoyl  (cytosol)
   Genes: GEMMAAP_RS09485

8. Phosphatidylserine decarboxylase (n-C18:0) (rxn09202_c0), EC 4.1.1.65
   2 H+ + phosphatidylserine dioctadecanoyl ⇌ CO2 + phosphatidylethanolamine dioctadecanoyl  (cytosol)
   Genes: GEMMAAP_RS16345

9. Phosphatidylglycerol synthase (n-C18:0) (rxn09113_c0), EC 2.7.8.5
   Glycerol-3-phosphate + CDP-1,2-dioctadecanoylglycerol ⇌ CMP + Phosphatidylglycerophosphate dioctadecanoyl  (cytosol)
   Genes: GEMMAAP_RS06370 and GEMMAAP_RS13495 and GEMMAAP_RS10500

10. phosphatidylglycerol phosphate phosphatase (n-C18:0) (rxn09106_c0), EC 3.1.3.27
   H2O + Phosphatidylglycerophosphate dioctadecanoyl → Phosphate + H+ + Phosphatidylglycerol dioctadecanoyl  (cytosol)

11. Phosphatidylglycerol synthase (n-C16:0) (rxn09111_c0), EC 2.7.8.5
   Glycerol-3-phosphate + CDP-1,2-dihexadecanoylglycerol ⇌ CMP + Phosphatidylglycerophosphate dihexadecanoyl  (cytosol)
   Genes: GEMMAAP_RS06370 and GEMMAAP_RS10500 and GEMMAAP_RS13495

12. Phosphatidylglycerol synthase (n-C18:1) (rxn09114_c0), EC 2.7.8.5
   Glycerol-3-phosphate + CDP-1,2-dioctadec-11-enoylglycerol ⇌ CMP + Phosphatidylglycerophosphate dioctadec-11-enoyl  (cytosol)
   Genes: GEMMAAP_RS06370 and GEMMAAP_RS13495 and GEMMAAP_RS10500

13. glycerol-3-phosphate acyltransferase (C12:0) (rxn08546_c0), EC 2.3.1.15
   Glycerol-3-phosphate + Dodecanoyl-ACP → ACP + 1-dodecanoyl-sn-glycerol 3-phosphate  (cytosol)
   Genes: GEMMAAP_RS08830 and GEMMAAP_RS09010

14. 1-tetradecanoyl-sn-glycerol 3-phosphate O-acyltransferase (n-C12:0) (rxn08083_c0), EC 2.3.1.51
   H+ + Dodecanoyl-ACP + 1-dodecanoyl-sn-glycerol 3-phosphate → ACP + 1,2-didodecanoyl-sn-glycerol 3-phosphate  (cytosol)
   Genes: GEMMAAP_RS02640 and GEMMAAP_RS18395 and GEMMAAP_RS07450

15. CDP-diacylglycerol synthetase (n-C12:0) (rxn08306_c0), EC 2.7.7.41
   CTP + 1,2-didodecanoyl-sn-glycerol 3-phosphate ⇌ PPi + H+ + CDP-1,2-didodecanoylglycerol  (cytosol)
   Genes: GEMMAAP_RS09650

16. Phosphatidylserine syntase (n-C12:0) (rxn09205_c0), EC 2.7.8.8
   L-Serine + CDP-1,2-didodecanoylglycerol → CMP + 2 H+ + phosphatidylserine didodecanoyl  (cytosol)
   Genes: GEMMAAP_RS09485

17. Phosphatidylserine decarboxylase (n-C12:0) (rxn09197_c0), EC 4.1.1.65
   2 H+ + phosphatidylserine didodecanoyl ⇌ CO2 + phosphatidylethanolamine didodecanoyl  (cytosol)
   Genes: GEMMAAP_RS16345

18. Phosphatidylglycerol synthase (n-C12:0) (rxn09108_c0), EC 2.7.8.5
   Glycerol-3-phosphate + CDP-1,2-didodecanoylglycerol ⇌ CMP + Phosphatidylglycerophosphate didodecanoyl  (cytosol)
   Genes: GEMMAAP_RS06370 and GEMMAAP_RS10500 and GEMMAAP_RS13495

19. glycerol-3-phosphate acyltransferase (C14:0) (rxn08547_c0), EC 2.3.1.15
   Glycerol-3-phosphate + Myristoyl-ACP → ACP + 1-tetradecanoyl-sn-glycerol 3-phosphate  (cytosol)
   Genes: GEMMAAP_RS08830 and GEMMAAP_RS09010

20. 1-tetradecanoyl-sn-glycerol 3-phosphate O-acyltransferase (n-C14:0) (rxn08084_c0), EC 2.3.1.51
   H+ + Myristoyl-ACP + 1-tetradecanoyl-sn-glycerol 3-phosphate → ACP + 1,2-ditetradecanoyl-sn-glycerol 3-phosphate  (cytosol)
   Genes: GEMMAAP_RS02640 and GEMMAAP_RS18395 and GEMMAAP_RS07450

21. CDP-diacylglycerol synthetase (n-C14:0) (rxn08307_c0), EC 2.7.7.41
   CTP + 1,2-ditetradecanoyl-sn-glycerol 3-phosphate ⇌ PPi + H+ + CDP-1,2-ditetradecanoylglycerol  (cytosol)
   Genes: GEMMAAP_RS09650

22. Phosphatidylserine syntase (n-C14:0) (rxn09206_c0), EC 2.7.8.8
   L-Serine + CDP-1,2-ditetradecanoylglycerol → CMP + 2 H+ + phosphatidylserine ditetradecanoyl  (cytosol)
   Genes: GEMMAAP_RS09485

23. Phosphatidylserine decarboxylase (n-C14:0) (rxn09198_c0), EC 4.1.1.65
   2 H+ + phosphatidylserine ditetradecanoyl ⇌ CO2 + phosphatidylethanolamine ditetradecanoyl  (cytosol)
   Genes: GEMMAAP_RS16345

24. Phosphatidylglycerol synthase (n-C14:0) (rxn09109_c0), EC 2.7.8.5
   Glycerol-3-phosphate + CDP-1,2-ditetradecanoylglycerol ⇌ CMP + Phosphatidylglycerophosphate ditetradecanoyl  (cytosol)
   Genes: GEMMAAP_RS06370 and GEMMAAP_RS10500 and GEMMAAP_RS13495

25. glycerol-3-phosphate acyltransferase (C18:1) (rxn08552_c0), EC 2.3.1.15
   2 H+ + Glycerol-3-phosphate + Octadecenoyl-ACP → ACP + 1-octadec-11-enoyl-sn-glycerol 3-phosphate  (cytosol)
   Genes: GEMMAAP_RS08830 and GEMMAAP_RS09010

26. 1-octadec-7-enoyl-sn-glycerol 3-phosphate O-acyltransferase (n-C18:1) (rxn08089_c0), EC 2.3.1.51
   H+ + Octadecenoyl-ACP + 1-octadec-11-enoyl-sn-glycerol 3-phosphate → ACP + 1,2-dioctadec-11-enoyl-sn-glycerol 3-phosphate  (cytosol)
   Genes: GEMMAAP_RS02640 and GEMMAAP_RS18395 and GEMMAAP_RS07450

27. CDP-diacylglycerol synthetase (n-C18:1) (rxn08312_c0), EC 2.7.7.41
   CTP + 1,2-dioctadec-11-enoyl-sn-glycerol 3-phosphate ⇌ PPi + H+ + CDP-1,2-dioctadec-11-enoylglycerol  (cytosol)
   Genes: GEMMAAP_RS09650

28. Phosphatidylserine syntase (n-C18:1) (rxn09211_c0), EC 2.7.8.8
   L-Serine + CDP-1,2-dioctadec-11-enoylglycerol → CMP + 2 H+ + phosphatidylserine dioctadec-11-enoyl  (cytosol)
   Genes: GEMMAAP_RS09485

29. Phosphatidylserine decarboxylase (n-C18:1) (rxn09203_c0), EC 4.1.1.65
   2 H+ + phosphatidylserine dioctadec-11-enoyl ⇌ CO2 + phosphatidylethanolamine dioctadec-11-enoyl  (cytosol)
   Genes: GEMMAAP_RS16345

30. Phosphatidylglycerol synthase (n-C14:1) (rxn09110_c0), EC 2.7.8.5
   Glycerol-3-phosphate + CDP-1,2-ditetradec-7-enoylglycerol ⇌ CMP + Phosphatidylglycerophosphate ditetradec-7-enoyl  (cytosol)
   Genes: GEMMAAP_RS06370 and GEMMAAP_RS10500 and GEMMAAP_RS13495

31. glycerol-3-phosphate acyltransferase (C14:1) (rxn08548_c0), EC 2.3.1.15
   2 H+ + Glycerol-3-phosphate + Tetradecenoyl-ACP → ACP + 1-tetradec-7-enoyl-sn-glycerol 3-phosphate  (cytosol)
   Genes: GEMMAAP_RS08830 and GEMMAAP_RS09010

32. 1-tetradec-7-enoyl-sn-glycerol 3-phosphate O-acyltransferase (n-C14:1) (rxn08085_c0), EC 2.3.1.51
   H+ + Tetradecenoyl-ACP + 1-tetradec-7-enoyl-sn-glycerol 3-phosphate → ACP + 1,2-ditetradec-7-enoyl-sn-glycerol 3-phosphate  (cytosol)
   Genes: GEMMAAP_RS02640 and GEMMAAP_RS18395 and GEMMAAP_RS07450

33. CDP-diacylglycerol synthetase (n-C14:1) (rxn08308_c0), EC 2.7.7.41
   CTP + 1,2-ditetradec-7-enoyl-sn-glycerol 3-phosphate ⇌ PPi + H+ + CDP-1,2-ditetradec-7-enoylglycerol  (cytosol)
   Genes: GEMMAAP_RS09650

34. Phosphatidylserine syntase (n-C14:1) (rxn09207_c0), EC 2.7.8.8
   L-Serine + CDP-1,2-ditetradec-7-enoylglycerol → CMP + 2 H+ + phosphatidylserine ditetradec-7-enoyl  (cytosol)
   Genes: GEMMAAP_RS09485

35. Phosphatidylserine decarboxylase (n-C14:1) (rxn09199_c0), EC 4.1.1.65
   2 H+ + phosphatidylserine ditetradec-7-enoyl ⇌ CO2 + phosphatidylethanolamine ditetradec-7-enoyl  (cytosol)
   Genes: GEMMAAP_RS16345

36. glycerol-3-phosphate acyltransferase (C16:1) (rxn08550_c0), EC 2.3.1.15
   2 H+ + Glycerol-3-phosphate + Hexadecenoyl-ACP → ACP + 1-hexadec-9-enoyl-sn-glycerol 3-phosphate  (cytosol)
   Genes: GEMMAAP_RS08830 and GEMMAAP_RS09010

37. 1-hexadec-7-enoyl-sn-glycerol 3-phosphate O-acyltransferase (n-C16:1) (rxn08087_c0), EC 2.3.1.51
   H+ + Hexadecenoyl-ACP + 1-hexadec-9-enoyl-sn-glycerol 3-phosphate → ACP + 1,2-dihexadec-9-enoyl-sn-glycerol 3-phosphate  (cytosol)
   Genes: GEMMAAP_RS02640 and GEMMAAP_RS18395 and GEMMAAP_RS07450

38. CDP-diacylglycerol synthetase (n-C16:1) (rxn08310_c0), EC 2.7.7.41
   CTP + 1,2-dihexadec-9-enoyl-sn-glycerol 3-phosphate ⇌ PPi + H+ + CDP-1,2-dihexadec-9-enoylglycerol  (cytosol)
   Genes: GEMMAAP_RS09650

39. Phosphatidylserine syntase (n-C16:1) (rxn09209_c0), EC 2.7.8.8
   L-Serine + CDP-1,2-dihexadec-9-enoylglycerol → CMP + 2 H+ + phosphatidylserine dihexadec-9-enoyl  (cytosol)
   Genes: GEMMAAP_RS09485

40. Phosphatidylserine decarboxylase (n-C16:1) (rxn09201_c0), EC 4.1.1.65
   2 H+ + phosphatidylserine dihexadec-9-enoyl ⇌ CO2 + phosphatidylethanolamine dihexadec-9enoyl  (cytosol)
   Genes: GEMMAAP_RS16345

41. Phosphatidylglycerol synthase (n-C16:1) (rxn09112_c0), EC 2.7.8.5
   Glycerol-3-phosphate + CDP-1,2-dihexadec-9-enoylglycerol ⇌ CMP + Phosphatidylglycerophosphate dihexadec-9-enoyl  (cytosol)
   Genes: GEMMAAP_RS06370 and GEMMAAP_RS10500 and GEMMAAP_RS13495

42. glycerol-3-phosphate acyltransferase (C16:0) (rxn08549_c0), EC 2.3.1.15
   2 H+ + Glycerol-3-phosphate + Palmitoyl-ACP → ACP + 1-hexadecanoyl-sn-glycerol 3-phosphate  (cytosol)
   Genes: GEMMAAP_RS08830 and GEMMAAP_RS09010

43. 1-hexadecanoyl-sn-glycerol 3-phosphate O-acyltransferase (n-C16:0) (rxn08086_c0), EC 2.3.1.51
   H+ + Palmitoyl-ACP + 1-hexadecanoyl-sn-glycerol 3-phosphate → ACP + 1,2-dihexadecanoyl-sn-glycerol 3-phosphate  (cytosol)
   Genes: GEMMAAP_RS02640 and GEMMAAP_RS18395 and GEMMAAP_RS07450

44. CDP-diacylglycerol synthetase (n-C16:0) (rxn08309_c0), EC 2.7.7.41
   CTP + 1,2-dihexadecanoyl-sn-glycerol 3-phosphate ⇌ PPi + H+ + CDP-1,2-dihexadecanoylglycerol  (cytosol)
   Genes: GEMMAAP_RS09650

45. Phosphatidylserine syntase (n-C16:0) (rxn09208_c0), EC 2.7.8.8
   L-Serine + CDP-1,2-dihexadecanoylglycerol → CMP + 2 H+ + phosphatidylserine dihexadecanoyl  (cytosol)
   Genes: GEMMAAP_RS09485

46. Phosphatidylserine decarboxylase (n-C16:0) (rxn09200_c0), EC 4.1.1.65
   2 H+ + phosphatidylserine dihexadecanoyl ⇌ CO2 + phosphatidylethanolamine dihexadecanoyl  (cytosol)
   Genes: GEMMAAP_RS16345

47. sn-Glycero-3-phosphocholine glycerophosphohydrolase (rxn00758_c0), EC 3.1.4.2, 3.1.4.46
   H2O + Glycerophosphocholine → H+ + Glycerol-3-phosphate + Choline  (cytosol)
   Genes: GEMMAAP_RS05620 and GEMMAAP_RS10085 and GEMMAAP_RS09295 and GEMMAAP_RS18330

48. sn-Glycero-3-phosphoethanolamine glycerophosphohydrolase (rxn01073_c0), EC 3.1.4.2, 3.1.4.46
   H2O + Glycerophosphoethanolamine → H+ + Glycerol-3-phosphate + Aminoethanol  (cytosol)
   Genes: GEMMAAP_RS10085 and GEMMAAP_RS05620 and GEMMAAP_RS09295 and GEMMAAP_RS18330